One subsystem of KBase model GCF_000347635.1, a genome-scale metabolic model of Paraglaciecola psychrophila 170: 7 reactions and 20 genes.
The model file names no subsystems; reactions are grouped by the subsystem or pathway that their identifiers have in BiGG, VMH, KEGG or MetaCyc, so a group may be only a fragment of its pathway.

1. (S)-3-Hydroxybutanoyl-CoA:NAD+ oxidoreductase, EC 1.1.1.211, 1.1.1.35
   NAD + (S)-3-Hydroxybutyryl-CoA ⇌ NADH + H+ + Acetoacetyl-CoA  (cytosol)
   Genes: C427_RS22710 and C427_RS07790 and C427_RS07510 and C427_RS01245 and C427_RS14770

2. Acetyl-CoA:acetyl-CoA C-acetyltransferase, EC 2.3.1.9
   2 Acetyl-CoA ⇌ CoA + Acetoacetyl-CoA  (cytosol)
   Genes: C427_RS16985 or (C427_RS22660 and C427_RS07785 and C427_RS07515) or (C427_RS22660 and C427_RS07785 and C427_RS07515 and C427_RS01240)

3. acyl-CoA dehydrogenase (octanoyl-CoA)
   NADH + H+ + (2E)-Octenoyl-CoA → NAD + Octanoyl-CoA  (cytosol)
   Genes: C427_RS12470 and C427_RS16695 and C427_RS03375 and C427_RS10315

4. acyl-CoA dehydrogenase (tetradecanoyl-CoA)
   NADH + H+ + (2E)-Tetradecenoyl-CoA → NAD + Myristoyl-CoA  (cytosol)
   Genes: C427_RS12470 and C427_RS16695 and C427_RS03375 and C427_RS10315

5. (S)-3-Hydroxybutanoyl-CoA 3-epimerase, EC 5.1.2.3
   (S)-3-Hydroxybutyryl-CoA ⇌ (R)-3-Hydroxybutanoyl-CoA  (cytosol)
   Genes: C427_RS07790 and C427_RS07510 and C427_RS01245

6. (S)-3-Hydroxybutanoyl-CoA hydro-lyase, EC 4.2.1.-, 4.2.1.17, 4.2.1.55
   (S)-3-Hydroxybutyryl-CoA ⇌ H2O + Crotonyl-CoA  (cytosol)
   Genes: C427_RS16620 and C427_RS01255 and C427_RS07790 and C427_RS07510 and C427_RS15820 and C427_RS01245 and C427_RS12480

7. Butanoyl-CoA:oxygen 2-oxidoreductase, EC 1.3.3.6, 1.3.8.1, 1.3.99.-
   Crotonyl-CoA + FADH2 → FAD + H+ + Butyryl-CoA  (cytosol)
   Genes: C427_RS05315 and C427_RS16995

Subsystem: Fatty Acid Degradation